AGORA2 Ralstonia pickettii 12J: Vitamin B2 metabolism
Organism: Ralstonia pickettii 12J
12 reactions and 10 genes.

1. 3,4-Dihydroxy-2-butanone-4-phosphate synthase, EC 4.1.99.12
   D-ribulose 5-phosphate(2-) -> 3,4-dihydroxy-2-butanone 4-phosphate + Formate + H+  (cytosol)
   Genes: RPIC_RS03235 and (RPIC_RS20750 or RPIC_RS03235)
   MetaNetX MNXR26412

2. riboflavin synthase, EC 2.5.1.9
   4-(1-D-Ribitylamino)-5-aminouracil + 3,4-dihydroxy-2-butanone 4-phosphate -> 6,7-Dimethyl-8-(1-D-ribityl)lumazine + 2 H2O + phosphate  (cytosol)
   Genes: RPIC_RS03230
   MetaNetX MNXR82301

3. riboflavin synthase, EC 2.5.1.9
   2 6,7-Dimethyl-8-(1-D-ribityl)lumazine -> 4-(1-D-Ribitylamino)-5-aminouracil + Riboflavin  (cytosol)
   Genes: RPIC_RS03240
   MetaNetX MNXR84099

4. Riboflavin Kinase, EC 2.7.1.26
   ATP + Riboflavin -> ADP + FMN + H+  (cytosol)
   Genes: RPIC_RS13425 and RPIC_RS13425
   KEGG R00549; MetaNetX MNXR103429

5. FMN Adenylyltransferase, EC 2.7.7.2
   ATP + FMN + H+ -> FAD + Diphosphate  (cytosol)
   Genes: RPIC_RS13425 and RPIC_RS13425
   Rhea 17240; KEGG R00161; MetaNetX MNXR95501

6. FMN reductase, EC 1.5.1.29
   FMN + H+ + NADH -> Reduced FMN + NAD+  (cytosol)
   Genes: RPIC_RS06020
   MetaNetX MNXR69003

7. Ferroxidase, EC 1.16.3.1
   4 Fe2+ + 4 H+ + O2 -> 4 Fe3+ + 2 H2O  (cytosol)
   Genes: RPIC_RS14405
   MetaNetX MNXR2250

8. GTP cyclohydrolase II, EC 3.5.4.25
   GTP + 3 H2O -> 2,5-Diamino-6-hydroxy-4-(5-phosphoribosylamino)-pyrimidine + Formate + 2 H+ + Diphosphate  (cytosol)
   Genes: RPIC_RS03235
   MetaNetX MNXR2835

9. diaminohydroxyphosphoribosylaminopyrimidine deaminase, EC 3.5.4.26
   2,5-Diamino-6-hydroxy-4-(5-phosphoribosylamino)-pyrimidine + H2O + H+ -> 5-Amino-6-(5-phosphoribosylamino)uracil + Ammonium  (cytosol)
   Genes: RPIC_RS03245 and RPIC_RS03245
   MetaNetX MNXR82287

10. 5-amino-6-(5-phosphoribosylamino)uracil reductase, EC 1.1.1.193
   5-Amino-6-(5-phosphoribosylamino)uracil + H+ + NADPH -> 5-Amino-6-(5-phosphoribitylamino)uracil + NADP+  (cytosol)
   Genes: RPIC_RS03245
   MetaNetX MNXR745

11. pyrimidine phosphatase, EC 3.1.3.-
   5-Amino-6-(5-phosphoribitylamino)uracil + H2O -> 4-(1-D-Ribitylamino)-5-aminouracil + phosphate  (cytosol)
   MetaNetX MNXR4352

12. GTP diphosphokinase, EC 2.7.6.5
   ATP + GTP -> AMP + Guanosine 3-diphosphate 5-triphosphate + H+  (cytosol)
   Genes: RPIC_RS09730 or RPIC_RS11205
   MetaNetX MNXR69192

Genes: RPIC_RS03245, RPIC_RS03235, RPIC_RS20750, RPIC_RS14405, RPIC_RS13425, RPIC_RS06020, RPIC_RS09730, RPIC_RS11205, RPIC_RS03230, RPIC_RS03240